One subsystem of AGORA2 Enterococcus faecium 7430166 3, a genome-scale metabolic model of Enterococcus faecium 7430166 3, version 2.01: 7 reactions and 6 genes.

1. 5aizc decarboxylase, EC 4.1.1.21
   5-amino-1-(5-phospho-D-ribosyl)imidazole-4-carboxylate + H+ => 5-amino-1-(5-phospho-D-ribosyl)imidazole + CO2  (cytosol)
   Genes: (SEO_RS11190 and SEO_RS11195) or SEO_RS11190 or SEO_RS11195

2. Purine-Nucleoside Phosphorylase (Deoxyadenosine), EC 2.4.2.1
   2-deoxyadenosine + phosphate <=> 2-Deoxy-D-ribose 1-phosphate + Adenine  (cytosol)
   Genes: SEO_RS03560 or SEO_RS03555

3. Purine-Nucleoside Phosphorylase (Deoxyguanosine), EC 2.4.2.1, 2.4.2.4
   Deoxyguanosine + phosphate <=> 2-Deoxy-D-ribose 1-phosphate + Guanine  (cytosol)
   Genes: SEO_RS03555 or SEO_RS03560

4. Purine-Nucleoside Phosphorylase (Deoxyinosine), EC 2.4.2.1, 2.4.2.4
   Deoxyinosine + phosphate <=> 2-Deoxy-D-ribose 1-phosphate + Hypoxanthine  (cytosol)
   Genes: SEO_RS03555 or SEO_RS03560

5. Purine-Nucleoside Phosphorylase (Inosine), EC 2.4.2.1, 2.4.2.15
   Inosine + phosphate <=> Hypoxanthine + alpha-D-Ribose 1-phosphate  (cytosol)
   Genes: SEO_RS03560 or SEO_RS03555

6. Purine-Nucleoside Phosphorylase (Guanosine), EC 2.4.2.1, 2.4.2.15
   Guanosine + phosphate <=> Guanine + alpha-D-Ribose 1-phosphate  (cytosol)
   Genes: SEO_RS03560 or SEO_RS03555

7. xanthine phosphoribosyltransferase, EC 2.4.2.22, 2.4.2.8
   5-Phospho-alpha-D-ribose 1-diphosphate + Xanthine => Diphosphate + Xanthosine 5-phosphate  (cytosol)
   Genes: SEO_RS14975 or SEO_RS11205

Genes: SEO_RS11190, SEO_RS11195, SEO_RS03560, SEO_RS03555, SEO_RS14975, SEO_RS11205

Subsystem: Purine catabolism